PlantCoreMetabolism v1.3.0 (cropsinsilico/tissue-specific-FBA-models), a genome-scale metabolic model of Zea mays: subsystems with one or two reactions (part 2 of 2)

asparaginedegradationI
1. ASPARAGHYD-RXN:Asparaginase (ASPARAGHYD_RXN_c), EC 3.5.1.1
   H2O + L-Asparagine -> NH3 + L-ASPARTATE  (cytoplasm)
   Genes: Zm00001d042485 or Zm00001d051214 or Zm00001d037143 or Zm00001d022633 or Zm00001d033160 or Zm00001d002052 or Zm00001d051649 or Zm00001d011791

Cholinebiosynthesis
1. 2.1.1.103-RXN (2.1.1.103_RXN_c)
   S-ADENOSYLMETHIONINE + 0.87 PHOSPHORYL-ETHANOLAMINE + 0.13 PHOSPHORYL-ETHANOLAMINE -> 0.01 H+ + 0.12 CPD-406 + 0.88 CPD-406 + ADENOSYL-HOMO-CYS  (cytoplasm)
   Genes: Zm00001d009859 or Zm00001d038891 or Zm00001d043770 or Zm00001d010257 or Zm00001d032703 or Zm00001d009280 or Zm00001d014036 or Zm00001d006837 or Zm00001d042883 or Zm00001d043771 or Zm00001d011642

glycolateandglyoxylatedegradationI
1. GLY3KIN-RXN:Glycerate kinase (GLY3KIN_RXN_p), EC 2.7.1.31
   Glycerate + 0.9 ATP + 0.1 aATP -> 0.9 H+ + 3-Phosphoglycerate + 0.8 ADP + 0.2 aADP  (plastid)
   Genes: Zm00001d035737

andglyoxylatebypass
1. PYRUVDEH-RXN:NIL (PYRUVDEH_RXN_p), EC 1.2.1.-
   Pyruvate + CO-A + NAD -> NADH + CARBON-DIOXIDE + ACETYL-COA  (plastid)
2. PYRUVDEH-RXN:NIL (PYRUVDEH_RXN_m), EC 1.2.1.-
   CO-A + NAD + Pyruvate -> NADH + CARBON-DIOXIDE + ACETYL-COA  (mitochondrion)

TCA cycle I (prokaryotic)
1. PYRUVDEH-RXN:NIL (PYRUVDEH_RXN_p), EC 1.2.1.-
   Pyruvate + CO-A + NAD -> NADH + CARBON-DIOXIDE + ACETYL-COA  (plastid)
2. PYRUVDEH-RXN:NIL (PYRUVDEH_RXN_m), EC 1.2.1.-
   CO-A + NAD + Pyruvate -> NADH + CARBON-DIOXIDE + ACETYL-COA  (mitochondrion)

pyruvatedehydrogenase
1. PYRUVDEH-RXN:NIL (PYRUVDEH_RXN_p), EC 1.2.1.-
   Pyruvate + CO-A + NAD -> NADH + CARBON-DIOXIDE + ACETYL-COA  (plastid)
2. PYRUVDEH-RXN:NIL (PYRUVDEH_RXN_m), EC 1.2.1.-
   CO-A + NAD + Pyruvate -> NADH + CARBON-DIOXIDE + ACETYL-COA  (mitochondrion)

superpathwayofglycolysis
1. PYRUVDEH-RXN:NIL (PYRUVDEH_RXN_p), EC 1.2.1.-
   Pyruvate + CO-A + NAD -> NADH + CARBON-DIOXIDE + ACETYL-COA  (plastid)
2. PYRUVDEH-RXN:NIL (PYRUVDEH_RXN_m), EC 1.2.1.-
   CO-A + NAD + Pyruvate -> NADH + CARBON-DIOXIDE + ACETYL-COA  (mitochondrion)

pyruvatefermentationtoacetateII
1. PYRUVDEH-RXN:NIL (PYRUVDEH_RXN_p), EC 1.2.1.-
   Pyruvate + CO-A + NAD -> NADH + CARBON-DIOXIDE + ACETYL-COA  (plastid)
2. PYRUVDEH-RXN:NIL (PYRUVDEH_RXN_m), EC 1.2.1.-
   CO-A + NAD + Pyruvate -> NADH + CARBON-DIOXIDE + ACETYL-COA  (mitochondrion)

UDP-D-xylosebiosynthesis
1. UGD-RXN:NIL (UGD_RXN_c), EC 1.1.1.22
   UDP_GLUCOSE + H2O + 2 NAD -> UDP-GLUCURONATE + 3 H+ + 2 NADH  (cytoplasm)
   Genes: Zm00001d033188 or Zm00001d013245 or Zm00001d034072
2. UDP-GLUCURONATE-DECARBOXYLASE-RXN:NIL (UDP_GLUCURONATE_DECARBOXYLASE_RXN_c), EC 4.1.1.35
   H+ + UDP-GLUCURONATE -> CARBON-DIOXIDE + UDP-D-XYLOSE  (cytoplasm)
   Genes: Zm00001d040667 or Zm00001d042943 or Zm00001d041679 or Zm00001d020788 or Zm00001d033880 or Zm00001d047774 or Zm00001d047797 or Zm00001d031839 or Zm00001d036320 or Zm00001d009908 or Zm00001d037934 or Zm00001d011792 or Zm00001d028653 or Zm00001d038339 or Zm00001d012433 or Zm00001d026399

CDP-diacylglycerolbiosynthesisI
1. GLYC3PDEHYDROGBIOSYN-RXN:Glycerol-3-phosphate dehydrogenase (NAD(P)+) (GLYC3PDEHYDROGBIOSYN_RXN_c), EC 1.1.1.94
   H+ + DIHYDROXY-ACETONE-PHOSPHATE + NADH -> GLYCEROL-3P + NAD  (cytoplasm)
2. RXN-1381:NIL (RXN_1381_p), EC 2.3.1.15
   GLYCEROL-3P + Fatty-acid-ACP -> ACYL-SN-GLYCEROL-3P + ACP  (plastid)
   Genes: Zm00001d032973 or Zm00001d038366 or Zm00001d041596 or Zm00001d044136 or Zm00001d027810 or Zm00001d042813 or Zm00001d011430 or Zm00001d014425 or Zm00001d047666 or Zm00001d010078 or Zm00001d033915 or Zm00001d034732 or Zm00001d049616 or Zm00001d021675 or Zm00001d040265 or Zm00001d010520 or Zm00001d007714 or Zm00001d014426 or Zm00001d030117 or Zm00001d014984

PCbiosynthesis
1. 2.7.7.15-RXN_m (2.7.7.15_RXN_m)
   0.34 H+ + PHOSPHORYL-CHOLINE + 0.79 CTP + 0.21 CTP <-> CDP-CHOLINE + 0.45 PPI + 0.55 PPi  (mitochondrion)
   Genes: Zm00001d049505 or Zm00001d015399 or Zm00001d014357 or Zm00001d024528 or Zm00001d030131

glycogenbiosynthesisII(fromUDP-D-Glucose)
1. GLUC1PURIDYLTRANS-RXN:UTP--glucose-1-phosphate uridylyltransferase (GLUC1PURIDYLTRANS_RXN_c), EC 2.7.7.9
   GLC-1-P + 0.85 H+ + 0.5 aUTP + 0.5 UTP <-> UDP_GLUCOSE + 0.65 PPi + 0.35 aPPI  (cytoplasm)
   Genes: Zm00001d026287 or Zm00001d002338 or Zm00001d033007 or Zm00001d028393 or Zm00001d010585 or Zm00001d042154 or Zm00001d015008 or Zm00001d049075 or Zm00001d006309 or Zm00001d021421 or Zm00001d014674 or Zm00001d036477

UDP-galactosebiosynthesis(salvagepathwayfromgalactoseusingUDP-glucose)
1. GLUC1PURIDYLTRANS-RXN:UTP--glucose-1-phosphate uridylyltransferase (GLUC1PURIDYLTRANS_RXN_c), EC 2.7.7.9
   GLC-1-P + 0.85 H+ + 0.5 aUTP + 0.5 UTP <-> UDP_GLUCOSE + 0.65 PPi + 0.35 aPPI  (cytoplasm)
   Genes: Zm00001d026287 or Zm00001d002338 or Zm00001d033007 or Zm00001d028393 or Zm00001d010585 or Zm00001d042154 or Zm00001d015008 or Zm00001d049075 or Zm00001d006309 or Zm00001d021421 or Zm00001d014674 or Zm00001d036477

PEbiosynthesis
1. 2.7.7.14-RXN (2.7.7.14_RXN_m)
   0.96 PHOSPHORYL-ETHANOLAMINE + 0.21 CTP + 0.04 PHOSPHORYL-ETHANOLAMINE + 2.3 H+ + 0.79 CTP -> 0.55 PPi + 0.45 PPI + CDP-ETHANOLAMINE  (mitochondrion)
   Genes: Zm00001d052378 or Zm00001d024343 or Zm00001d005035

mevalonatedegradation
1. HYDROXYMETHYLGLUTARYL-COA-LYASE-RXN:Hydroxymethylglutaryl-CoA lyase (HYDROXYMETHYLGLUTARYL_COA_LYASE_RXN_m), EC 4.1.3.4
   3-HYDROXY-3-METHYL-GLUTARYL-COA -> 3-KETOBUTYRATE + ACETYL-COA  (mitochondrion)
   Genes: Zm00001d008271 or Zm00001d052444

glutathioneredoxreactionsII
1. GLUTATHIONE-REDUCT-NADPH-RXN:Glutathione reductase (NADPH) (GLUTATHIONE_REDUCT_NADPH_RXN_m), EC 1.8.1.7
   NADPH + 0.09 OXIDIZED-GLUTATHIONE + 1.09 H+ + 0.91 OXIDIZED-GLUTATHIONE -> 2 GSH + NADP  (mitochondrion)
   Genes: Zm00001d027769 or Zm00001d016478 or Zm00001d018454 or Zm00001d023872 or Zm00001d006437 or Zm00001d025657
2. GLUTATHIONE-REDUCT-NADPH-RXN:Glutathione reductase (NADPH) (GLUTATHIONE_REDUCT_NADPH_RXN_p), EC 1.8.1.7
   1.09 H+ + 0.91 OXIDIZED-GLUTATHIONE + 0.09 OXIDIZED-GLUTATHIONE + NADPH -> NADP + 2 GSH  (plastid)
   Genes: Zm00001d027769 or Zm00001d016478 or Zm00001d018454 or Zm00001d023872 or Zm00001d006437 or Zm00001d025657

sorbitolbiosynthesisI
1. PGLUCISOM-RXN:Glucose-6-phosphate isomerase (PGLUCISOM_RXN_c), EC 5.3.1.9
   GLC-6-P <-> FRUCTOSE-6P  (cytoplasm)
   Genes: Zm00001d020771 or Zm00001d005925 or Zm00001d034256 or Zm00001d010482 or Zm00001d014644
2. PGLUCISOM-RXN:Glucose-6-phosphate isomerase (PGLUCISOM_RXN_p), EC 5.3.1.9
   GLC-6-P <-> FRUCTOSE-6P  (plastid)
   Genes: Zm00001d020771 or Zm00001d005925 or Zm00001d034256 or Zm00001d010482 or Zm00001d014644

tetrahydrofolatebiosynthesisII
1. DIHYDROFOLATEREDUCT-RXN:Dihydrofolate reductase (DIHYDROFOLATEREDUCT_RXN_m), EC 1.5.1.3
   Dihydrofolate + H+ + NADPH -> Tetrahydrofolate + NADP  (mitochondrion)
   Genes: Zm00001d007196 or Zm00001d030396 or Zm00001d050448 or Zm00001d049188 or Zm00001d007318 or Zm00001d003504

triacylglycerolbiosynthesis
1. RXN-1381:NIL (RXN_1381_p), EC 2.3.1.15
   GLYCEROL-3P + Fatty-acid-ACP -> ACYL-SN-GLYCEROL-3P + ACP  (plastid)
   Genes: Zm00001d032973 or Zm00001d038366 or Zm00001d041596 or Zm00001d044136 or Zm00001d027810 or Zm00001d042813 or Zm00001d011430 or Zm00001d014425 or Zm00001d047666 or Zm00001d010078 or Zm00001d033915 or Zm00001d034732 or Zm00001d049616 or Zm00001d021675 or Zm00001d040265 or Zm00001d010520 or Zm00001d007714 or Zm00001d014426 or Zm00001d030117 or Zm00001d014984
2. PHOSPHATIDATE-PHOSPHATASE-RXN:Phosphatidate phosphatase (PHOSPHATIDATE_PHOSPHATASE_RXN_p), EC 3.1.3.4
   H2O + L-PHOSPHATIDATE -> Pi + 1,2-Diacyl-sn-glycerol  (plastid)
   Genes: Zm00001d051380 or Zm00001d013046 or Zm00001d048835 or Zm00001d032379 or Zm00001d005579 or Zm00001d038908 or Zm00001d043947 or Zm00001d010151 or Zm00001d038389 or Zm00001d031780 or Zm00001d020040 or Zm00001d017767 or Zm00001d028731 or Zm00001d008592 or Zm00001d051561 or Zm00001d003703 or Zm00001d034518 or Zm00001d011638

glycinebiosynthesisIV
1. THREONINE-ALDOLASE-RXN:Threonine aldolase (THREONINE_ALDOLASE_RXN_c), EC 4.1.2.5
   L-Threonine -> Acetaldehyde + Glycine  (cytoplasm)
   Genes: Zm00001d003059 or Zm00001d045653 or Zm00001d025862 or Zm00001d005608 or Zm00001d003058 or Zm00001d029237 or Zm00001d003053

threoninebiosynthesisfromhomoserine
1. HOMOSERKIN-RXN:Homoserine kinase (HOMOSERKIN_RXN_p), EC 2.7.1.39
   HOMO-SER + 0.1 aATP + 0.9 ATP -> 0.8 ADP + 0.9 H+ + 0.2 aADP + O-PHOSPHO-L-HOMOSERINE  (plastid)
   Genes: Zm00001d018555
2. THRESYN-RXN:Threonine synthase (THRESYN_RXN_p), EC 4.2.3.1
   H2O + O-PHOSPHO-L-HOMOSERINE -> L-Threonine + Pi  (plastid)
   Genes: Zm00001d043780 or Zm00001d029812 or Zm00001d037768 or Zm00001d038904 or Zm00001d017430

sucrosedegradationI
1. FRUCTOKINASE-RXN:Fructokinase (FRUCTOKINASE_RXN_c), EC 2.7.1.4
   FRU + 0.65 ATP + 0.35 aATP -> FRUCTOSE-6P + 0.85 H+ + 0.5 aADP + 0.5 ADP  (cytoplasm)
   Genes: Zm00001d010092 or Zm00001d044813 or Zm00001d035037 or Zm00001d042536 or Zm00001d042847 or Zm00001d035038 or Zm00001d012173 or Zm00001d015066 or Zm00001d033181

glutamatedependentacidresistance
1. GLUTDECARBOX-RXN:Glutamate decarboxylase (GLUTDECARBOX_RXN_c), EC 4.1.1.15
   H+ + L-Glutamate -> CARBON-DIOXIDE + 4-AMINO-BUTYRATE  (cytoplasm)
   Genes: Zm00001d003531 or Zm00001d031749 or Zm00001d033805 or Zm00001d003522 or Zm00001d047981

citrullinedegradation
1. CARBAMATE-KINASE-RXN:Carbamate kinase (CARBAMATE_KINASE_RXN_p), EC 2.7.2.2
   0.9 ATP + CARBON-DIOXIDE + 0.1 aATP + NH3 <-> 1.9 H+ + 0.8 ADP + 0.2 aADP + CARBAMOYL-P  (plastid)
2. ORNCARBAMTRANSFER-RXN:Ornithine carbamoyltransferase (ORNCARBAMTRANSFER_RXN_p), EC 2.1.3.3
   L-ORNITHINE + CARBAMOYL-P <-> H+ + L-CITRULLINE + Pi  (plastid)
   Genes: Zm00001d051563 or Zm00001d040103 or Zm00001d018091 or Zm00001d018314 or Zm00001d013476 or Zm00001d027380 or Zm00001d017769 or Zm00001d006854 or Zm00001d048433 or Zm00001d024950

asparaginebiosynthesisII
1. ASNSYNA-RXN:Aspartate--ammonia ligase (ASNSYNA_RXN_c), EC 6.3.1.1
   0.35 aATP + 0.65 ATP + NH3 + L-ASPARTATE -> 0.35 aPPI + H+ + L-Asparagine + 0.65 PPi + AMP  (cytoplasm)
   Genes: Zm00001d045675 or Zm00001d044608 or Zm00001d028750 or Zm00001d031563 or Zm00001d010196 or Zm00001d006214 or Zm00001d047736 or Zm00001d028766 or Zm00001d010355

glutamatebiosynthesisV
1. GLUTAMATE-SYNTHASE-FERREDOXIN-RXN:Glutamate synthase (ferredoxin) (GLUTAMATE_SYNTHASE_FERREDOXIN_RXN_p), EC 1.4.7.1
   2 H+ + 2 Reduced_ferredoxins + L-Glutamine + 2-KETOGLUTARATE -> 2 L-Glutamate + 2 Oxidized_ferredoxins  (plastid)
   Genes: Zm00001d022388

prolinebiosynthesis
1. GLUTSEMIALDEHYDROG-RXN (GLUTSEMIALDEHYDROG_RXN_c), EC 1.2.1.41
   2.21 H+ + 0.91 L-GLUTAMATE-5-P + NADPH + 0.09 aL-GLUTAMATE-5-P_c -> 0.3 aPi + NADP + 0.7 Pi + L-GLUTAMATE-GAMMA-SEMIALDEHYDE_c  (cytoplasm)
   Genes: Zm00001d010056 or Zm00001d005299 or Zm00001d038358 or Zm00001d012391

thioredoxinpathway
1. THIOREDOXIN-REDUCT-NADPH-RXN:Thioredoxin reductase (NADPH) (THIOREDOXIN_REDUCT_NADPH_RXN_p), EC 1.8.1.9
   NADPH + H+ + Oxidized thioredoxin -> NADP + Reduced thioredoxin  (plastid)
   Genes: Zm00001d034857 or Zm00001d016478 or Zm00001d016593 or Zm00001d042187 or Zm00001d053118 or Zm00001d003081 or Zm00001d037429 or Zm00001d031856 or Zm00001d012845 or Zm00001d018802 or Zm00001d049886 or Zm00001d040836 or Zm00001d012904 or Zm00001d017417 or Zm00001d007885 or Zm00001d017240 or Zm00001d040837 or Zm00001d022381 or Zm00001d017823 or Zm00001d006437 or Zm00001d003927 or Zm00001d023872 or Zm00001d046900 or Zm00001d023869 or Zm00001d025657 or Zm00001d027695

xylanbiosynthesis
1. RXN-9104:NIL (RXN_9104_c), EC 2.4.2.24
   UDP-D-XYLOSE -> 0.5 aUDP + 0.5 H+ + 0.5 UDP + XYLAN  (cytoplasm)
   Genes: Zm00001d005652 or Zm00001d032909 or Zm00001d007231 or Zm00001d036543 or Zm00001d039231 or Zm00001d021736 or Zm00001d035494 or Zm00001d024531 or Zm00001d039781 or Zm00001d032387 or Zm00001d021731 or Zm00001d030121 or Zm00001d010976 or Zm00001d038981 or Zm00001d028725 or Zm00001d008250 or Zm00001d004545 or Zm00001d009539 or Zm00001d045557 or Zm00001d049510 or Zm00001d015179 or Zm00001d023810 or Zm00001d002064 or Zm00001d047750 or Zm00001d046014 or Zm00001d006571 or Zm00001d043879 or Zm00001d024934 or Zm00001d021732 or Zm00001d014525 or Zm00001d026460

trehalosedegradationII(trehalase)
1. GLUCOKIN-RXN:Glucokinase (GLUCOKIN_RXN_c), EC 2.7.1.2
   beta-D-Glucose + 0.65 ATP + 0.35 aATP -> 0.85 H+ + 0.5 aADP + GLC-6-P + 0.5 ADP  (cytoplasm)
2. GLUCOKIN-RXN:Glucokinase (GLUCOKIN_RXN_p), EC 2.7.1.2
   0.1 aATP + beta-D-Glucose + 0.9 ATP -> 0.8 ADP + GLC-6-P + 0.9 H+ + 0.2 aADP  (plastid)

glycolysisIII
1. GLUCOKIN-RXN:Glucokinase (GLUCOKIN_RXN_c), EC 2.7.1.2
   beta-D-Glucose + 0.65 ATP + 0.35 aATP -> 0.85 H+ + 0.5 aADP + GLC-6-P + 0.5 ADP  (cytoplasm)
2. GLUCOKIN-RXN:Glucokinase (GLUCOKIN_RXN_p), EC 2.7.1.2
   0.1 aATP + beta-D-Glucose + 0.9 ATP -> 0.8 ADP + GLC-6-P + 0.9 H+ + 0.2 aADP  (plastid)

trehalosedegradationV
1. GLUCOKIN-RXN:Glucokinase (GLUCOKIN_RXN_c), EC 2.7.1.2
   beta-D-Glucose + 0.65 ATP + 0.35 aATP -> 0.85 H+ + 0.5 aADP + GLC-6-P + 0.5 ADP  (cytoplasm)
2. GLUCOKIN-RXN:Glucokinase (GLUCOKIN_RXN_p), EC 2.7.1.2
   0.1 aATP + beta-D-Glucose + 0.9 ATP -> 0.8 ADP + GLC-6-P + 0.9 H+ + 0.2 aADP  (plastid)

PRPPbiosynthesisI
1. PRPPSYN-RXN:NIL (PRPPSYN_RXN_p), EC 2.7.6.1
   0.1 aATP + 0.9 ATP + RIBOSE_5P -> 0.9 H+ + 0.2 aPRPP + AMP + 0.8 PRPP  (plastid)
   Genes: Zm00001d015115 or Zm00001d027256 or Zm00001d017833 or Zm00001d051634 or Zm00001d046742 or Zm00001d043600

phosphatidylcholinebiosynthesisI
1. RXN-5781:Diacylglycerol cholinephosphotransferase (RXN_5781_r), EC 2.7.8.2
   1,2-Diacyl-sn-glycerol [endoplasmic reticulum] + CDP-CHOLINE [mitochondrion] -> H+ [mitochondrion] + PHOSPHATIDYL-CHOLINE [endoplasmic reticulum] + CMP [mitochondrion]
   Genes: Zm00001d037115 or Zm00001d015029 or Zm00001d013483

cholinebiosynthesisIII
1. RXN-5781:Diacylglycerol cholinephosphotransferase (RXN_5781_r), EC 2.7.8.2
   1,2-Diacyl-sn-glycerol [endoplasmic reticulum] + CDP-CHOLINE [mitochondrion] -> H+ [mitochondrion] + PHOSPHATIDYL-CHOLINE [endoplasmic reticulum] + CMP [mitochondrion]
   Genes: Zm00001d037115 or Zm00001d015029 or Zm00001d013483

leucinedegradationIII
1. BRANCHED-CHAINAMINOTRANSFERLEU-RXN:Branched-chain amino acid aminotransferase (BRANCHED_CHAINAMINOTRANSFERLEU_RXN_m), EC 2.6.1.42
   L-Leucine + 2-KETOGLUTARATE <-> 2K-4CH3-PENTANOATE + L-Glutamate  (mitochondrion)
   Genes: Zm00001d045803 or Zm00001d029848 or Zm00001d028303 or Zm00001d002694 or Zm00001d048539 or Zm00001d029231
2. BRANCHED-CHAINAMINOTRANSFERLEU-RXN:Branched-chain amino acid aminotransferase (BRANCHED_CHAINAMINOTRANSFERLEU_RXN_p), EC 2.6.1.42
   L-Leucine + 2-KETOGLUTARATE <-> L-Glutamate + 2K-4CH3-PENTANOATE  (plastid)
   Genes: Zm00001d045803 or Zm00001d029848 or Zm00001d028303 or Zm00001d002694 or Zm00001d048539 or Zm00001d029231

phenylalaninebiosynthesisI
1. CHORISMATEMUT-RXN:Chorismate mutase (CHORISMATEMUT_RXN_p), EC 5.4.99.5
   Chorismate -> Prephenate  (plastid)
   Genes: Zm00001d043356 or Zm00001d035769 or Zm00001d050412 or Zm00001d025458 or Zm00001d012674 or Zm00001d015509

glutamatebiosynthesisIV
1. GLUTAMATE-SYNTHASE-NADH-RXN:NIL (GLUTAMATE_SYNTHASE_NADH_RXN_p), EC 1.4.1.14
   H+ + L-Glutamine + NADH + 2-KETOGLUTARATE -> 2 L-Glutamate + NAD  (plastid)
   Genes: Zm00001d029732 or Zm00001d037175 or Zm00001d011610 or Zm00001d043845 or Zm00001d022399 or Zm00001d038948

valinedegradationII
1. BRANCHED-CHAINAMINOTRANSFERVAL-RXN:Branched-chain amino acid aminotransferase (BRANCHED_CHAINAMINOTRANSFERVAL_RXN_m), EC 2.6.1.42
   2-KETOGLUTARATE + L-Valine <-> L-Glutamate + 2-KETO-ISOVALERATE  (mitochondrion)
   Genes: Zm00001d029231 or Zm00001d045803
2. BRANCHED-CHAINAMINOTRANSFERVAL-RXN:Branched-chain amino acid aminotransferase (BRANCHED_CHAINAMINOTRANSFERVAL_RXN_p), EC 2.6.1.42
   L-Valine + 2-KETOGLUTARATE <-> 2-KETO-ISOVALERATE + L-Glutamate  (plastid)
   Genes: Zm00001d029231 or Zm00001d045803

tyrosinedegradationIII
1. TYROSINE-AMINOTRANSFERASE-RXN:Aromatic amino acid transferase (TYROSINE_AMINOTRANSFERASE_RXN_p), EC 2.6.1.57
   0.18 P-HYDROXY-PHENYLPYRUVATE + 0.82 P-HYDROXY-PHENYLPYRUVATE + L-Glutamate <-> L-Tyrosine + 2-KETOGLUTARATE  (plastid)

chlorophyllless thanigreater thanaless than/igreater thanbiosynthesisI
1. RXN1F-66:NIL (RXN1F_66_p), EC 2.5.1.62
   CHLOROPHYLLIDE-A + 0.2 aPHYTYL-PYROPHOSPHATE_p + 0.8 PHYTYL-PYROPHOSPHATE <-> 0.65 H+ + 0.55 PPi + CHLOROPHYLL-A + 0.45 bPPI  (plastid)
   Genes: Zm00001d037984

sulfiteoxidationIV
1. SULFITE-OXIDASE-RXN:Sulfite oxidase (SULFITE_OXIDASE_RXN_m), EC 1.8.3.1
   0.83 Sulfite + H2O + OXYGEN-MOLECULE + 0.17 aSO3 -> 0.17 H+ + HYDROGEN-PEROXIDE + Sulfate  (mitochondrion)
   Genes: Zm00001d031617 or Zm00001d040496

Fe(III)-reductionandFe(II)transport
1. FERRIC-CHELATE-REDUCTASE-RXN:Ferric-chelate reductase (FERRIC_CHELATE_REDUCTASE_RXN_c), EC 1.16.1.7
   2 FeIII + NADH -> H+ + NAD + 2 FeII  (cytoplasm)
   Genes: Zm00001d003559

acetateconversiontoacetyl-CoA
1. ACETATE--COA-LIGASE-RXN:acetate--CoA ligase (ACETATE_COA_LIGASE_RXN_p), EC 6.2.1.1
   0.1 aATP + 0.9 ATP + CO-A + Acetate -> 0.55 H+ + 0.55 PPi + AMP + 0.45 bPPI + ACETYL-COA  (plastid)
   Genes: Zm00001d020343 or Zm00001d047663 or Zm00001d034519 or Zm00001d000133 or Zm00001d016659 or Zm00001d028868
2. ACETATE--COA-LIGASE-RXN:acetate--CoA ligase (ACETATE_COA_LIGASE_RXN_x), EC 6.2.1.1
   0.65 ATP + Acetate + 0.35 aATP + CO-A -> 0.65 PPi + AMP + 0.35 aPPI + ACETYL-COA  (peroxisome)
   Genes: Zm00001d020343 or Zm00001d047663 or Zm00001d034519 or Zm00001d000133 or Zm00001d016659 or Zm00001d028868

phosphatidylethanolaminebiosynthesisII
1. ETHANOLAMINEPHOSPHOTRANSFERASE-RXN:Ethanolaminephosphotransferase (ETHANOLAMINEPHOSPHOTRANSFERASE_RXN_r), EC 2.7.8.1
   CDP-ETHANOLAMINE [mitochondrion] + 1,2-Diacyl-sn-glycerol [endoplasmic reticulum] -> 3 H+ [cytoplasm] + CMP [mitochondrion] + L-1-PHOSPHATIDYL-ETHANOLAMINE [endoplasmic reticulum]
   Genes: Zm00001d015029 or Zm00001d013483
2. ETHANOLAMINE-KINASE-RXN:Ethanolamine kinase (ETHANOLAMINE_KINASE_RXN_c), EC 2.7.1.82
   0.35 aATP + ETHANOL-AMINE + 0.65 ATP -> 0.72 H+ + 0.87 PHOSPHORYL-ETHANOLAMINE + 0.5 aADP + 0.13 PHOSPHORYL-ETHANOLAMINE + 0.5 ADP  (cytoplasm)
   Genes: Zm00001d038824 or Zm00001d005808 or Zm00001d025636 or Zm00001d020612 or Zm00001d008827 or Zm00001d043652 or Zm00001d053853 or Zm00001d025632

acetyl-CoAbiosynthesis(fromcitrate)
1. ATP-CITRATE-PRO-S--LYASE-RXN:ATP-citrate (pro-S-)-lyase (ATP_CITRATE_PRO_S_LYASE_RXN_c), EC 2.3.3.8
   0.45 H+ + 0.35 aATP + 0.65 ATP + Citrate + CO-A -> ACETYL-COA + 0.5 aADP + OXALACETIC_ACID + 0.3 aPi + 0.5 ADP + 0.7 Pi  (cytoplasm)
   Genes: Zm00001d041593 or Zm00001d009454 or Zm00001d009127 or Zm00001d002380 or Zm00001d018129 or Zm00001d050894 or Zm00001d040984 or Zm00001d031558 or Zm00001d040603 or Zm00001d033426 or Zm00001d048627 or Zm00001d037566 or Zm00001d010708 or Zm00001d029927 or Zm00001d006405 or Zm00001d018888 or Zm00001d047140 or Zm00001d031177

homocysteineandcysteineinterconversion
1. RXN-15130:Cystathionine γ-lyase (RXN_15130_p), EC 4.4.1.1
   L-CYSTATHIONINE + H2O -> 2-OXOBUTANOATE + NH3 + L-Cysteine  (plastid)
2. CYSTATHIONINE-BETA-LYASE-RXN:Cystathionine β-lyase (CYSTATHIONINE_BETA_LYASE_RXN_p), EC 4.4.1.8
   L-CYSTATHIONINE + H2O -> Pyruvate + HOMO-CYS + NH3  (plastid)
   Genes: Zm00001d045153

4-hydroxyphenylpyruvatebiosynthesis
1. TYROSINE-AMINOTRANSFERASE-RXN:Tyrosine aminotransferase (TYROSINE_AMINOTRANSFERASE_RXN_c), EC 2.6.1.5
   L-Tyrosine + 2-KETOGLUTARATE <-> 0.53 P-HYDROXY-PHENYLPYRUVATE + 0.53 H+ + L-Glutamate + 0.47 P-HYDROXY-PHENYLPYRUVATE  (cytoplasm)

lipid-independentphytatebiosynthesis
1. MYO-INOSITOL-1-PHOSPHATE-SYNTHASE-RXN:myo-inositol-1-phosphate synthase (MYO_INOSITOL_1_PHOSPHATE_SYNTHASE_RXN_c), EC 5.5.1.4
   GLC-6-P -> 1-L-MYO-INOSITOL-1-P  (cytoplasm)
   Genes: Zm00001d028180 or Zm00001d045455 or Zm00001d048201 or Zm00001d030506 or Zm00001d014292 or Zm00001d023601 or Zm00001d036866 or Zm00001d037652

Triacylglycerolbiosynthesis
1. DIACYLGLYCEROL-O-ACYLTRANSFERASE-RXN:diacylglycerol acyltransferase (DIACYLGLYCEROL_O_ACYLTRANSFERASE_RXN_p), EC 2.3.1.20
   1,2-Diacyl-sn-glycerol + Long-Chain-Acyl-CoAs -> Triacylglycerols + 4 H+ + CO-A  (plastid)
   Genes: Zm00001d042870 or Zm00001d045927 or Zm00001d051628 or Zm00001d049024 or Zm00001d024765 or Zm00001d043853 or Zm00001d020647 or Zm00001d014506 or Zm00001d036982 or Zm00001d005831 or Zm00001d021073 or Zm00001d038959 or Zm00001d037760

Lysophosphatidylcholinebiosynthesis
1. 2.3.1.23-RXN:Lysophosphatidylcholine acyltransferase (2.3.1.23_RXN_p)
   2-Lysophosphatidylcholines [endoplasmic reticulum] + Long-Chain-Acyl-CoAs [plastid] <-> 4 H+ [plastid] + CO-A [plastid] + PHOSPHATIDYL-CHOLINE [endoplasmic reticulum]
   Genes: Zm00001d017584 or Zm00001d026549 or Zm00001d011927
2. PHOSPHOLIPASE-A2-RXN:Phospholipase (PHOSPHOLIPASE_A2_RXN_c), EC 3.1.1.4
   H2O [cytoplasm] + PHOSPHATIDYL-CHOLINE [endoplasmic reticulum] -> H+ [cytoplasm] + Fatty-Acids [cytoplasm] + 2-Lysophosphatidylcholines [endoplasmic reticulum]
   Genes: Zm00001d007623 or Zm00001d033683 or Zm00001d051836 or Zm00001d007618 or Zm00001d034340 or Zm00001d007079 or Zm00001d028505 or Zm00001d052923 or Zm00001d048841 or Zm00001d013461 or Zm00001d031814 or Zm00001d007620 or Zm00001d014386 or Zm00001d052616 or Zm00001d007604 or Zm00001d031815 or Zm00001d031053 or Zm00001d028482 or Zm00001d018554 or Zm00001d033254 or Zm00001d040916 or Zm00001d031811 or Zm00001d000203 or Zm00001d031813 or Zm00001d005911 or Zm00001d041481 or Zm00001d029412 or Zm00001d033256 or Zm00001d007616

monogalactosyldiacylglycerolbiosynthesis
1. UDPGLUCEPIM-RXN:UDP-glucose 4-epimerase (UDPGLUCEPIM_RXN_c), EC 5.1.3.2
   UDP_GLUCOSE <-> CPD-14553  (cytoplasm)
   Genes: Zm00001d021249 or Zm00001d032346 or Zm00001d000433 or Zm00001d051167 or Zm00001d020093 or Zm00001d029151 or Zm00001d019946 or Zm00001d005598 or Zm00001d020094
2. 2.4.1.46-RXN:UDP-galactose:DAG galactosyltransferase (2.4.1.46_RXN_p)
   1,2-Diacyl-sn-glycerol [plastid] + CPD-14553 [cytoplasm] -> 0.5 aUDP [cytoplasm] + D-Galactosyl-12-diacyl-glycerols [plastid] + 0.5 H+ [cytoplasm] + 0.5 UDP [cytoplasm]
   Genes: Zm00001d031428 or Zm00001d018406 or Zm00001d020537

digalactosyldiacylglycerolbiosynthesis
1. RXN-1225:digalactosyldiacylglycerol synthase (RXN_1225_p), EC 2.4.1.241
   CPD-14553 [cytoplasm] + D-Galactosyl-12-diacyl-glycerols [plastid] -> 0.5 aUDP [cytoplasm] + 0.5 H+ [cytoplasm] + 0.5 UDP [cytoplasm] + Galactosyl-galactosyl-diacyl-glycerols [plastid]
   Genes: Zm00001d003750 or Zm00001d028211 or Zm00001d039953 or Zm00001d053149 or Zm00001d018593 or Zm00001d018594 or Zm00001d043881 or Zm00001d005882 or Zm00001d004642 or Zm00001d025459 or Zm00001d028571 or Zm00001d016731 or Zm00001d053174

Lysophosphatidylglycerolbiosynthesis
1. Lysophosphatidylglycerol biosynthesis (LPG_biosynthesis_c), EC 3.1.1.4
   H2O [cytoplasm] + 0.97 L-1-PHOSPHATIDYL-GLYCEROL-P [plastid] + 0.03 L-1-PHOSPHATIDYL-GLYCEROL-P [plastid] -> H+ [cytoplasm] + Fatty-Acids [cytoplasm] + Lysophosphatidylglycerols [endoplasmic reticulum]

Phosphatidylinositolbiosynthesis
1. 2.7.8.11-RXN:phosphatidylinositol synthase (2.7.8.11_RXN_r)
   CDPDIACYLGLYCEROL [plastid] + MYO-INOSITOL [cytoplasm] -> CMP [plastid] + H+ [cytoplasm] + L-1-phosphatidyl-inositols [endoplasmic reticulum]
   Genes: Zm00001d043851 or Zm00001d044016 or Zm00001d046972 or Zm00001d036631